Nostoc_sp__PCC_7107_net_KBase_model (jackmeersman/ComputationalBiologyResearch): Fatty acid biosynthesis
Organism: Nostoc sp. PCC 7107
29 reactions and 36 genes.
The model file names no subsystems; reactions are grouped by the subsystem or pathway that their identifiers have in BiGG, VMH, KEGG or MetaCyc, so a group may be only a fragment of its pathway.

1. Dodecanoyl acyl carrier protein malonyl CoA C acyltransferasedecarboxylating oxoacyl and enoyl reducing, EC 1.3.1.9, 2.3.1.86
   NADH + 2 H+ + (2E)-Dodecenoyl-[acp] -> NAD + Dodecanoyl-ACP  (cytosol_0)
   Genes: kb|g.26316.CDS.2818

2. dodecanoyl acyl carrier protein malonyl acyl carrier protein C acyltransferase decarboxylating, EC 2.3.1.179, 2.3.1.180, 2.3.1.41
   Dodecanoyl-ACP + Malonyl-acyl-carrierprotein- -> CO2 + 3-oxotetradecanoyl-acp + ACP  (cytosol_0)
   Genes: ((kb|g.26316.CDS.1110) and (kb|g.26316.CDS.2948 or kb|g.26316.CDS.2372 or kb|g.26316.CDS.5084)) or ((kb|g.26316.CDS.1568))

3. 3R 3 Hydroxytetradecanoyl acyl carrier protein NADP oxidoreductase, EC 1.1.1.100, 2.3.1.85, 2.3.1.86
   NADP + HMA <-> NADPH + 3-oxotetradecanoyl-acp  (cytosol_0)
   Genes: kb|g.26316.CDS.5919 or kb|g.26316.CDS.1288 or kb|g.26316.CDS.3868 or kb|g.26316.CDS.4035 or kb|g.26316.CDS.3597 or kb|g.26316.CDS.1936 or kb|g.26316.CDS.1053 or kb|g.26316.CDS.1551 or kb|g.26316.CDS.3305 or kb|g.26316.CDS.3524 or kb|g.26316.CDS.1522

4. Acyl carrier protein acetyltransferase
   CoA + H+ + hexadecanoyl-acp <-> Palmitoyl-CoA + ACP  (cytosol_0)
   Genes: kb|g.26316.CDS.3518 or kb|g.26316.CDS.3973 or kb|g.26316.CDS.3882 or kb|g.26316.CDS.3516 or kb|g.26316.CDS.1245 or kb|g.26316.CDS.3535 or kb|g.26316.CDS.3163 or kb|g.26316.CDS.3628

5. Malonyl CoA acyl carrier protein S malonyltransferase, EC 2.3.1.39, 2.3.1.85, 2.3.1.86
   H+ + Malonyl-CoA + ACP <-> CoA + Malonyl-acyl-carrierprotein-  (cytosol_0)
   Genes: kb|g.26316.CDS.3163 or kb|g.26316.CDS.3628 or kb|g.26316.CDS.3535 or kb|g.26316.CDS.1245 or kb|g.26316.CDS.3516 or kb|g.26316.CDS.3882 or kb|g.26316.CDS.3973 or kb|g.26316.CDS.3518

6. butyryl acyl carrier protein malonyl acyl carrier protein C acyltransferase decarboxylating, EC 2.3.1.179, 2.3.1.180, 2.3.1.41
   Butyryl-ACP + Malonyl-acyl-carrierprotein- -> CO2 + 3-Oxohexanoyl-[acp] + ACP  (cytosol_0)
   Genes: ((kb|g.26316.CDS.1110) and (kb|g.26316.CDS.5084 or kb|g.26316.CDS.2948 or kb|g.26316.CDS.2372)) or ((kb|g.26316.CDS.1568))

7. (3R)-3-Hydroxyhexanoyl-[acyl-carrier-protein]:NADP+ oxidoreductase, EC 1.1.1.100, 2.3.1.85, 2.3.1.86
   NADP + D-3-Hydroxyhexanoyl-[acp] <-> NADPH + 3-Oxohexanoyl-[acp]  (cytosol_0)
   Genes: kb|g.26316.CDS.1936 or kb|g.26316.CDS.1053 or kb|g.26316.CDS.1551 or kb|g.26316.CDS.3305 or kb|g.26316.CDS.1522 or kb|g.26316.CDS.3524 or kb|g.26316.CDS.5919 or kb|g.26316.CDS.1288 or kb|g.26316.CDS.4035 or kb|g.26316.CDS.3868 or kb|g.26316.CDS.3597

8. fatty-acyl-ACP hydrolase, EC 3.1.2.-, 3.1.2.14
   H2O + Octanoyl-ACP <-> H+ + octanoate + ACP  (cytosol_0)
   Genes: kb|g.26316.CDS.530

9. acetyl-CoA:[acyl-carrier-protein] S-acetyltransferase, EC 2.3.1.179, 2.3.1.180, 2.3.1.38
   Acetyl-CoA + ACP <-> CoA + Acetyl-ACP  (cytosol_0)
   Genes: (kb|g.26316.CDS.2948 or kb|g.26316.CDS.2372 or kb|g.26316.CDS.5084) and (kb|g.26316.CDS.1110)

10. Acyl acyl carrier protein malonyl acyl carrier protein C acyltransferase decarboxylating, EC 2.3.1.179, 2.3.1.180, 2.3.1.41
   Malonyl-acyl-carrierprotein- + Acetyl-ACP -> CO2 + Acetoacetyl-ACP + ACP  (cytosol_0)
   Genes: ((kb|g.26316.CDS.1110) and (kb|g.26316.CDS.5084 or kb|g.26316.CDS.2372 or kb|g.26316.CDS.2948)) or ((kb|g.26316.CDS.1568))

11. (3R)-3-Hydroxybutanoyl-[acyl-carrier protein]:NADP+ oxidoreductase, EC 1.1.1.100, 2.3.1.85, 2.3.1.86
   NADP + (R)-3-Hydroxybutanoyl-[acyl-carrier protein] <-> NADPH + Acetoacetyl-ACP  (cytosol_0)
   Genes: kb|g.26316.CDS.5919 or kb|g.26316.CDS.1288 or kb|g.26316.CDS.4035 or kb|g.26316.CDS.3868 or kb|g.26316.CDS.3597 or kb|g.26316.CDS.1936 or kb|g.26316.CDS.1053 or kb|g.26316.CDS.1551 or kb|g.26316.CDS.3305 or kb|g.26316.CDS.3524 or kb|g.26316.CDS.1522

12. fatty-acyl-ACP hydrolase, EC 3.1.2.-, 3.1.2.14
   H2O + Decanoyl-ACP <-> H+ + Decanoate + ACP  (cytosol_0)
   Genes: kb|g.26316.CDS.530

13. hexanoyl acyl carrier protein malonyl acyl carrier protein C acyltransferase decarboxylating, EC 2.3.1.179, 2.3.1.180, 2.3.1.41
   H+ + Hexanoyl-ACP + Malonyl-acyl-carrierprotein- -> CO2 + 3-oxooctanoyl-acp + ACP  (cytosol_0)
   Genes: ((kb|g.26316.CDS.1110) and (kb|g.26316.CDS.5084 or kb|g.26316.CDS.2372 or kb|g.26316.CDS.2948)) or ((kb|g.26316.CDS.1568))

14. (3R)-3-Hydroxyoctanoyl-[acyl-carrier-protein]:NADP+ oxidoreductase, EC 1.1.1.100, 2.3.1.85, 2.3.1.86
   NADP + (R)-3-Hydroxyoctanoyl-[acyl-carrier protein] <-> NADPH + H+ + 3-oxooctanoyl-acp  (cytosol_0)
   Genes: kb|g.26316.CDS.3597 or kb|g.26316.CDS.3868 or kb|g.26316.CDS.4035 or kb|g.26316.CDS.1288 or kb|g.26316.CDS.5919 or kb|g.26316.CDS.1522 or kb|g.26316.CDS.3524 or kb|g.26316.CDS.1551 or kb|g.26316.CDS.1053 or kb|g.26316.CDS.3305 or kb|g.26316.CDS.1936

15. Decanoyl acyl carrier protein malonyl acyl carrier protein C acyltransferase decarboxylating, EC 2.3.1.179, 2.3.1.180, 2.3.1.41
   Decanoyl-ACP + Malonyl-acyl-carrierprotein- -> CO2 + 3-oxododecanoyl-acp + ACP  (cytosol_0)
   Genes: ((kb|g.26316.CDS.2372 or kb|g.26316.CDS.2948 or kb|g.26316.CDS.5084) and (kb|g.26316.CDS.1110)) or ((kb|g.26316.CDS.1568))

16. (3R)-3-Hydroxydodecanoyl-[acyl-carrier-protein]:NADP+ oxidoreductase, EC 1.1.1.100, 2.3.1.85, 2.3.1.86
   NADP + D-3-Hydroxydodecanoyl-[acp] <-> NADPH + 3-oxododecanoyl-acp  (cytosol_0)
   Genes: kb|g.26316.CDS.3524 or kb|g.26316.CDS.1522 or kb|g.26316.CDS.1936 or kb|g.26316.CDS.3305 or kb|g.26316.CDS.1053 or kb|g.26316.CDS.1551 or kb|g.26316.CDS.4035 or kb|g.26316.CDS.3868 or kb|g.26316.CDS.3597 or kb|g.26316.CDS.5919 or kb|g.26316.CDS.1288

17. Tetradecanoyl acyl carrier protein malonyl acyl carrier protein C acyltransferase decarboxylating, EC 2.3.1.179, 2.3.1.180, 2.3.1.41
   Myristoyl-ACP + Malonyl-acyl-carrierprotein- -> CO2 + 3-oxohexadecanoyl-acp + ACP  (cytosol_0)
   Genes: ((kb|g.26316.CDS.1110) and (kb|g.26316.CDS.2372 or kb|g.26316.CDS.2948 or kb|g.26316.CDS.5084)) or ((kb|g.26316.CDS.1568))

18. (3R)-3-Hydroxypalmitoyl-[acyl-carrier-protein]:NADP+ oxidoreductase, EC 1.1.1.100, 2.3.1.85, 2.3.1.86
   NADP + R-3-hydroxypalmitoyl-acyl-carrierprotein- <-> NADPH + 3-oxohexadecanoyl-acp  (cytosol_0)
   Genes: kb|g.26316.CDS.1551 or kb|g.26316.CDS.1053 or kb|g.26316.CDS.3305 or kb|g.26316.CDS.1936 or kb|g.26316.CDS.3524 or kb|g.26316.CDS.1522 or kb|g.26316.CDS.1288 or kb|g.26316.CDS.5919 or kb|g.26316.CDS.3597 or kb|g.26316.CDS.3868 or kb|g.26316.CDS.4035

19. Octanoyl acyl carrier protein malonyl acyl carrier protein C acyltransferase decarboxylating, EC 2.3.1.179, 2.3.1.180, 2.3.1.41
   Octanoyl-ACP + Malonyl-acyl-carrierprotein- -> CO2 + 3-oxodecanoyl-acp + ACP  (cytosol_0)
   Genes: ((kb|g.26316.CDS.1110) and (kb|g.26316.CDS.5084 or kb|g.26316.CDS.2948 or kb|g.26316.CDS.2372)) or ((kb|g.26316.CDS.1568))

20. (3R)-3-Hydroxydecanoyl-[acyl-carrier-protein]:NADP+ oxidoreductase, EC 1.1.1.100, 2.3.1.85, 2.3.1.86
   NADP + (R)-3-Hydroxydecanoyl-[acyl-carrier protein] <-> NADPH + H+ + 3-oxodecanoyl-acp  (cytosol_0)
   Genes: kb|g.26316.CDS.1936 or kb|g.26316.CDS.3305 or kb|g.26316.CDS.1053 or kb|g.26316.CDS.1551 or kb|g.26316.CDS.3524 or kb|g.26316.CDS.1522 or kb|g.26316.CDS.5919 or kb|g.26316.CDS.1288 or kb|g.26316.CDS.3868 or kb|g.26316.CDS.4035 or kb|g.26316.CDS.3597

21. Decanoyl acyl carrier protein malonyl CoA C acyltransferasedecarboxylating oxoacyl and enoyl reducing, EC 1.3.1.9, 2.3.1.86
   NADH + 2 H+ + (2E)-Decenoyl-[acp] -> NAD + Decanoyl-ACP  (cytosol_0)
   Genes: kb|g.26316.CDS.2818

22. Butyryl acyl carrier protein malonyl CoA C acyltransferasedecarboxylating oxoacyl and enoyl reducing, EC 1.3.1.9, 2.3.1.86
   NADH + 2 H+ + But-2-enoyl-[acyl-carrier protein] -> NAD + Butyryl-ACP  (cytosol_0)
   Genes: kb|g.26316.CDS.2818

23. rxn07579, EC 1.3.1.-, 1.3.1.9
   NADH + H+ + (2E)-Octadecenoyl-[acp] <-> NAD + Stearoyl-[acyl-carrier protein]  (cytosol_0)
   Genes: kb|g.26316.CDS.2818

24. Octanoyl acyl carrier protein malonyl CoA C acyltransferasedecarboxylating oxoacyl and enoyl reducing, EC 1.3.1.9, 2.3.1.86
   NADH + H+ + (2E)-Octenoyl-[acp] -> NAD + Octanoyl-ACP  (cytosol_0)
   Genes: kb|g.26316.CDS.2818

25. Palmitate:CoA ligase (AMP-forming), EC 6.2.1.3
   ATP + CoA + Palmitate -> PPi + AMP + H+ + Palmitoyl-CoA  (cytosol_0)
   Genes: kb|g.26316.CDS.3762 or kb|g.26316.CDS.3455 or kb|g.26316.CDS.1488 or kb|g.26316.CDS.3641 or kb|g.26316.CDS.1453 or kb|g.26316.CDS.3654 or kb|g.26316.CDS.2202 or kb|g.26316.CDS.3142 or kb|g.26316.CDS.4661

26. Acetyl-CoA:carbon-dioxide ligase (ADP-forming), EC 6.4.1.2
   ATP + Acetyl-CoA + H2CO3 <-> ADP + Phosphate + H+ + Malonyl-CoA  (cytosol_0)
   Genes: kb|g.26316.CDS.604

27. Hexadecanoyl acyl carrier protein malonyl CoA C acyltransferasedecarboxylating oxoacyl and enoyl reducing, EC 1.3.1.9, 2.3.1.86
   NADH + H+ + (2E)-Hexadecenoyl-[acp] -> NAD + hexadecanoyl-acp  (cytosol_0)
   Genes: kb|g.26316.CDS.2818

28. Tetradecanoyl acyl carrier protein malonyl CoA C acyltransferasedecarboxylating oxoacyl and enoyl reducing, EC 1.3.1.9, 2.3.1.86
   NADH + 2 H+ + (2E)-Tetradecenoyl-[acp] -> NAD + Myristoyl-ACP  (cytosol_0)
   Genes: kb|g.26316.CDS.2818

29. Hexanoyl acyl carrier protein malonyl CoA C acyltransferasedecarboxylating oxoacyl and enoyl reducing, EC 1.3.1.9, 2.3.1.86
   NADH + H+ + (2E)-Hexenoyl-[acp] -> NAD + Hexanoyl-ACP  (cytosol_0)
   Genes: kb|g.26316.CDS.2818